One subsystem of AGORA2 Escherichia coli p0305293 11, a genome-scale metabolic model of Escherichia coli p0305293 11, version 2.01: 17 reactions and 25 genes.

1. Formate Dehydrogenase, EC 1.2.1.2
   Formate + NAD+ → CO2 + NADH  (cytosol)
   Genes: ECP030529311_RS10360 or (ECP030529311_RS10350 or ECP030529311_RS10345) or ECP030529311_RS10355 or ECP030529311_RS10495 or ECP030529311_RS22905 or ECP030529311_RS22895 or ECP030529311_RS22900 or ECP030529311_RS22915

2. Glycolaldehyde dehydrogenase, EC 1.2.1.21
   glycolaldehyde + H2O + NAD+ ⇌ glycolate + 2 H+ + NADH  (cytosol)
   Genes: ECP030529311_RS10040

3. Glycolate oxidase, EC 1.1.3.15
   glycolate + O2 → glyoxylate + Hydrogen peroxide  (cytosol)
   Genes: ECP030529311_RS18360 and unknown gene

4. glyoxalate carboligase, EC 4.1.1.47
   2 glyoxylate + H+ → 2-Hydroxy-3-oxopropanoate + CO2  (cytosol)
   Genes: ECP030529311_RS04240

5. hydroxypyruvate isomerase, EC 5.3.1.22
   3-hydroxypyruvate ⇌ 2-Hydroxy-3-oxopropanoate  (cytosol)
   Genes: ECP030529311_RS04245 or ECP030529311_RS16555

6. tartronate semialdehyde reductase irreversible
   2-Hydroxy-3-oxopropanoate + H+ + NADH → D-glycerate + NAD+  (cytosol)
   Genes: ECP030529311_RS19150 or ECP030529311_RS04250

7. tartronate semialdehyde reductase, NADP, EC 1.1.1.60
   2-Hydroxy-3-oxopropanoate + H+ + NADPH ⇌ D-glycerate + NADP+  (cytosol)
   Genes: ECP030529311_RS04250 or ECP030529311_RS19150

8. Glyoxylate synthase, reversible, EC 2.3.3.9
   CoA + H+ + L-malate ⇌ Acetyl-CoA + glyoxylate + H2O  (cytosol)
   Genes: 1116099.3.3556_45.peg or 1116099.3.4593_44.peg

9. Glycolate oxidase, EC 1.1.3.15
   glycolate + Ubiquinone-8 → glyoxylate + Ubiquinol-8  (cytosol)
   Genes: ECP030529311_RS18355 and ECP030529311_RS18360 and ECP030529311_RS18350

10. Glycolate oxidase, EC 1.1.3.15
   glycolate + Menaquinone 8 → glyoxylate + Menaquinol 8  (cytosol)
   Genes: ECP030529311_RS18360 and ECP030529311_RS18350 and ECP030529311_RS18355

11. Glycolate oxidase, EC 1.1.3.15
   2-Demethylmenaquinone 8 + glycolate → 2-Demethylmenaquinol 8 + glyoxylate  (cytosol)
   Genes: ECP030529311_RS18355 and ECP030529311_RS18350 and ECP030529311_RS18360

12. lacaldehyde reductase (S-propane-1,2-diol forming), EC 1.1.1.77
   H+ + (S)-lactaldehyde + NADH ⇌ (S)-propane-1,2-diol + NAD+  (cytosol)
   Genes: ECP030529311_RS16885

13. Phosphoglycolate Phosphatase, EC 3.1.3.18
   2-phosphonatoglycolate(3-) + H2O → glycolate + phosphate  (cytosol)
   Genes: ECP030529311_RS20220

14. (R,R)-tartrate carboxy-lyase (D-glycerate-forming), irreversible
   H+ + L-tartrate → CO2 + D-glycerate  (cytosol)
   Genes: ECP030529311_RS12010 and ECP030529311_RS12010

15. L(+)-tartrate dehydratase, EC 4.2.1.32
   L-tartrate → H2O + Oxaloacetate  (cytosol)
   Genes: ECP030529311_RS18825 or ECP030529311_RS18820

16. tartrate dehydrogenase, EC 1.1.1.93
   NAD+ + L-tartrate ⇌ H+ + NADH + Oxaloglycolate  (cytosol)
   Genes: ECP030529311_RS12010 and ECP030529311_RS12010

17. meso-Tartaric acid:NAD+ oxidoreductase, EC 1.1.1.93
   NAD+ + meso-Tartrate ⇌ H+ + NADH + Oxaloglycolate  (cytosol)
   Genes: ECP030529311_RS12010 and ECP030529311_RS12010

Genes: ECP030529311_RS10360, ECP030529311_RS10350, ECP030529311_RS10345, ECP030529311_RS10355, ECP030529311_RS10495, ECP030529311_RS22905, ECP030529311_RS22895, ECP030529311_RS22900, ECP030529311_RS22915, ECP030529311_RS10040, ECP030529311_RS04240, 1116099.3.3556_45.peg, 1116099.3.4593_44.peg, ECP030529311_RS18360, ECP030529311_RS18355, ECP030529311_RS18350, ECP030529311_RS04245, ECP030529311_RS16555, ECP030529311_RS16885, ECP030529311_RS20220, ECP030529311_RS12010, ECP030529311_RS18825, ECP030529311_RS18820, ECP030529311_RS19150, ECP030529311_RS04250

Subsystem: Glyoxylate and dicarboxylate metabolism